AGORA2 Bifidobacterium breve DPC 6330: N-glycan degradation
Organism: Bifidobacterium breve DPC 6330
4 reactions and 12 genes.

reaction | equation | compartment | EC | gene rule | PMID
AAGAAH: 1-beta-Aspartyl-N-acetyl-D-glucosaminylamine L-asparaginohydrolase | N4-(Acetyl-Beta-D-Glucosaminyl)Asparagine + Water ⇌ N-acetyl-D-glucosamine + L-asparagine | cytosol | - | WP_025341635.1 | -
ANH: Acylneuraminyl hydrolase | N-acetylneuraminate + GT1b ⇌ GQ1 + Water | cytosol | - | WP_003829861.1 or ISE_RS0103695 | -
ANMNLH: Acylneuraminyl hydrolase | N-acetylneuraminate + D-galactosyl-N-acylsphingosine + proton ⇌ N-Acetylneuraminyl-Galactosylceramide + Water | cytosol | - | ISE_RS0103695 or WP_003829861.1 | -
GAGDGGCGH: D-Galactosyl-N-acetyl-D-galactosaminyl-(N-acetylneuraminyl)-D- galactosyl-D-glucosylceramide galactohydrolase | ganglioside GM1 + Water ⇌ N-Acetyl-D-galactosaminyl-1,4-beta-N-acetylneuraminyl-2,3-alpha-D- galactosyl-1,4-beta-D-glucosylceramide + D-Galactose | cytosol | - | ISE_RS0100070 or WP_029575546.1 or ISE_RS0100655 or WP_019727884.1 or WP_019727317.1 or WP_019727838.1 or ISE_RS0105930 or ISE_RS0106455 or ISE_RS0103840 | -

Genes: WP_025341635.1, WP_003829861.1, ISE_RS0103695, ISE_RS0100070, WP_029575546.1, ISE_RS0100655, WP_019727884.1, WP_019727317.1, WP_019727838.1, ISE_RS0105930, ISE_RS0106455, ISE_RS0103840